One subsystem of EMBL GEMs Neisseria mucosa C102, a genome-scale metabolic model of Neisseria mucosa C102: 4 reactions and 2 genes.
The model file names no subsystems; reactions are grouped by the subsystem or pathway that their identifiers have in BiGG, VMH, KEGG or MetaCyc, so a group may be only a fragment of its pathway.

- CO2 + 5,10-Methylenetetrahydrofolate + NADH + Ammonium => Glycine + NAD+ + 5,6,7,8-Tetrahydrofolate in the cytosol. GLYCL 2 (EC 2.1.2.10), encoded by WP_003748858.1.
- Menaquinol 8 [cytosol] + Nitrate [periplasm] => Menaquinone 8 [cytosol] + H2O [periplasm] + Nitrite [periplasm]. Nitrate reductase (Menaquinol-8) (periplasm) (EC 1.7.99.4), no gene assigned.
- 3 Menaquinol 8 [cytosol] + 2 H+ [periplasm] + Nitrite [periplasm] => 3 Menaquinone 8 [cytosol] + 2 H2O [periplasm] + Ammonium [periplasm]. Nitrite Reductase (Menaquinole-8, periplasm), no gene assigned.
- Menaquinol 8 [cytosol] + 2 Nitric oxide [periplasm] => Menaquinone 8 [cytosol] + H2O [periplasm] + Nitrous oxide [periplasm]. Nitric Oxide reductase (cytochrome b) periplasmic, encoded by WP_003745817.1.

Genes: WP_003748858.1, WP_003745817.1

Subsystem: Nitrogen metabolism